One subsystem of Klebsiella_oxytoca_Metacyc (JunGeng/Microbiota-D3), a genome-scale metabolic model of Klebsiella oxytoca: 3 reactions and 3 genes.

reaction | equation | compartment | EC | gene rule | PMID
enoyl-CoA hydratase;(3S)-3-hydroxyacyl-CoA hydro-lyase;2-enoyl-CoA hydratase;Enoyl-CoA hydratase, mitochondrial | trans-2,3-dehydroacyl-CoA + H2O -> (3S)-3-hydroxyacyl-CoA | system | 4.2.1.17 | WP_042945760.1 or WP_047722749.1 | -
3-hydroxyacyl-CoA dehydrogenase;(S)-3-hydroxyacyl-CoA:NAD+ oxidoreductase;Hydroxyacyl-coenzyme A dehydrogenase, mitochondrial;3S-hydroxyacyl-CoA dehydrogenase;3-hydroxyacyl-CoA dehydrogenase type-2 | (3S)-3-hydroxyacyl-CoA + NAD+ -> 3-KETOACYL-COA + NADH + H+ | system | 1.1.1.35 | WP_042945760.1 or WP_047722749.1 | -
fatty acid:CoA ligase (AMP-forming);Long-chain-fatty-acid--CoA ligase 5;fatty acid-CoA ligase;Long-chain-fatty-acid--CoA ligase ACSBG1;short chain acyl-CoA synthetase;Long-chain-fatty-acid--CoA ligase 6;fatty acyl-CoA synthetase;Long-chain-fatty-acid--CoA ligase 3;2,3,4-saturated fatty acyl-CoA ligase;long-chain acyl-CoA synthetase;Long-chain-fatty-acid--CoA ligase ACSBG2;Long-chain-fatty-acid--CoA ligase 4 | ATP + coenzyme A + CPD66-39 -> AMP + diphosphate + Saturated-Fatty-Acyl-CoA | system | 6.2.1.3 | WP_100248262.1 | -

Subsystem: fatty acid beta-oxidation VI (peroxisome)